filtered-Reactions.tbl (DriesClose/Validation-PaRMMoSaHN): 4-oxopentanoate degradation
Organism: an organism or community that the file does not name
29 reactions and 5 genes.

- CoA + 3-Oxoadipyl-CoA => Acetyl-CoA + Succinyl-CoA in the cytosol. Succinyl-CoA:acetyl-CoA C-acyltransferase (EC 2.3.1.9, 2.3.1.16), encoded by HFBJIN_02335 or HFBJIN_18645. KEGG R00829; MetaNetX MNXR94967.
- Acetyl-CoA + Propionyl-CoA <=> CoA + 2-Methylacetoacetyl-CoA in the cytosol. acetyl-CoA:propanoyl-CoA 2-C-acetyltransferase (EC 2.3.1.9, 2.3.1.16), encoded by HFBJIN_02335 or HFBJIN_18645. KEGG R00927; MetaNetX MNXR95195.
- Acetyl-CoA + Butyryl-CoA <=> CoA + 3-Oxohexanoyl-CoA in the cytosol. butanoyl-CoA:acetyl-CoA C-butanoyltransferase (EC 2.3.1.9, 2.3.1.16), encoded by HFBJIN_02335 or HFBJIN_18645. KEGG R01177; MetaNetX MNXR95196.
- H+ + NADPH + 3-Oxohexanoyl-CoA <=> NADP + (R)-Hydroxyhexanoyl-CoA in the cytosol. (3R)-3-Hydroxyacyl-CoA:NADP+ oxidoreductase (EC 1.1.1.36), encoded by HFBJIN_05825 or HFBJIN_19930.
- Acetyl-CoA + Octanoyl-CoA <=> CoA + 3-Oxodecanoyl-CoA in the cytosol. Octanoyl-CoA:acetyl-CoA C-acyltransferase (EC 2.3.1.9, 2.3.1.16), encoded by HFBJIN_02335 or HFBJIN_18645. KEGG R03778; MetaNetX MNXR95198.
- H+ + NADPH + 3-Oxodecanoyl-CoA <=> NADP + (R)-Hydroxydecanoyl-CoA in the cytosol. (3R)-3-Hydroxyacyl-CoA:NADP+ oxidoreductase (EC 1.1.1.36), encoded by HFBJIN_05825 or HFBJIN_19930.
- Acetyl-CoA + Myristoyl-CoA <=> CoA + 3-Oxopalmitoyl-CoA in the cytosol. myristoyl-CoA:acetylCoA C-myristoyltransferase (EC 2.3.1.9, 2.3.1.16), encoded by HFBJIN_02335 or HFBJIN_18645. KEGG R03991; MetaNetX MNXR95203.
- Acetyl-CoA + Decanoyl-CoA <=> CoA + 3-Oxododecanoyl-CoA in the cytosol. Decanoyl-CoA:acetyl-CoA C-acyltransferase (EC 2.3.1.9, 2.3.1.16), encoded by HFBJIN_02335 or HFBJIN_18645. KEGG R04742; MetaNetX MNXR95200.
- H+ + NADPH + 3-Oxododecanoyl-CoA <=> NADP + (R)-3-Hydroxydodecanoyl-CoA in the cytosol. (R)-Hydroxyacyl-CoA:NADP oxidoreductase (EC 1.1.1.36), encoded by HFBJIN_05825 or HFBJIN_19930.
- Acetyl-CoA + Hexanoyl-CoA <=> CoA + 3-Oxooctanoyl-CoA in the cytosol. Hexanoyl-CoA:acetyl-CoA C-acyltransferase (EC 2.3.1.9, 2.3.1.16), encoded by HFBJIN_02335 or HFBJIN_18645. KEGG R04747; MetaNetX MNXR109092.
- H+ + NADPH + 3-Oxooctanoyl-CoA <=> NADP + (R)-Hydroxyoctanoyl-CoA in the cytosol. (3R)-3-Hydroxyacyl-CoA:NADP+ oxidoreductase (EC 1.1.1.36), encoded by HFBJIN_05825 or HFBJIN_19930.
- CoA + Benzoyl acetyl-CoA <=> H+ + Acetyl-CoA + Benzoyl-CoA in the cytosol. rxn03796 (EC 2.3.1.9, 2.3.1.16), encoded by HFBJIN_02335 or HFBJIN_18645. KEGG R05506; MetaNetX MNXR109642.
- Acetyl-CoA + Acyl-CoA <=> CoA + 3-Oxoacyl-CoA in the cytosol. Acyl-CoA:acetyl-CoA C-acyltransferase (EC 2.3.1.9, 2.3.1.16), encoded by HFBJIN_02335 or HFBJIN_18645. KEGG R00391; MetaNetX MNXR100928.
- NADP + (R)-3-Hydroxyacyl-CoA <=> H+ + NADPH + 3-Oxoacyl-CoA in the cytosol. (3R)-3-Hydroxyacyl-CoA:NADP+ oxidoreductase (EC 1.1.1.36), encoded by HFBJIN_05825 or HFBJIN_19930. KEGG R01779; MetaNetX MNXR107165.
- Acetyl-CoA + Lauroyl-CoA <=> CoA + 3-Oxotetradecanoyl-CoA in the cytosol. Lauroyl-CoA:acetyl-CoA C-acyltransferase (EC 2.3.1.9, 2.3.1.16), encoded by HFBJIN_02335 or HFBJIN_18645. KEGG R03858; MetaNetX MNXR95201.
- H+ + NADPH + 3-Oxotetradecanoyl-CoA <=> NADP + (R)-3-hydroxytetradecanoyl-coa in the cytosol. (3R)-3-Hydroxyacyl-CoA:NADP+ oxidoreductase (EC 1.1.1.36), encoded by HFBJIN_05825 or HFBJIN_19930.
- Acetyl-CoA + OPC6-CoA <=> CoA + 3-Oxo-OPC8-CoA in the cytosol. rxn07681 (EC 2.3.1.9, 2.3.1.16), encoded by HFBJIN_02335 or HFBJIN_18645. KEGG R07891; MetaNetX MNXR111474.
- Acetyl-CoA + OPC4-CoA <=> CoA + 3-Oxo-OPC6-CoA in the cytosol. rxn07685 (EC 2.3.1.9, 2.3.1.16), encoded by HFBJIN_02335 or HFBJIN_18645. KEGG R07895; MetaNetX MNXR111478.
- Acetyl-CoA + (+)-7-Isojasmonic acid CoA <=> CoA + 3-Oxo-OPC4-CoA in the cytosol. rxn07689 (EC 2.3.1.9, 2.3.1.16), encoded by HFBJIN_02335 or HFBJIN_18645. KEGG R07899; MetaNetX MNXR111482.
- Acetyl-CoA + (4Z,7Z,10Z,13Z,16Z,19Z)-Docosahexaenoyl-CoA <=> CoA + (6Z,9Z,12Z,15Z,18Z,21Z)-3-Oxotetracosahexa-6,9,12,15,18,21-enoyl-CoA in the cytosol. rxn07727 (EC 2.3.1.9, 2.3.1.16), encoded by HFBJIN_02335 or HFBJIN_18645. KEGG R07937; MetaNetX MNXR111520.
- Acetyl-CoA + (4Z,7Z,10Z,13Z,16Z)-Docosapentaenoyl-CoA <=> CoA + (6Z,9Z,12Z,15Z,18Z)-3-Oxotetracosapenta-6,9,12,15,18-enoyl-CoA in the cytosol. rxn07743 (EC 2.3.1.9, 2.3.1.16), encoded by HFBJIN_02335 or HFBJIN_18645. KEGG R07953; MetaNetX MNXR111536.
- CoA + 7-Methyl-3-oxo-6-octenoyl-CoA <=> Acetyl-CoA + 5-Methylhex-4-enoyl-CoA in the cytosol. 7-methyl-3-oxo-6-octenoyl-CoA:acetyl-CoA C-acyltransferase (EC 2.3.1.9, 2.3.1.16), encoded by HFBJIN_02335 or HFBJIN_18645. KEGG R08091; MetaNetX MNXR111670.
- CoA + 5-Methyl-3-oxo-4-hexenoyl-CoA <=> H+ + Acetyl-CoA + Dimethylacryloyl-CoA in the cytosol. 3-methylcrotonyl-CoA:acetyl-CoA C-acyltransferase (EC 2.3.1.9, 2.3.1.16), encoded by HFBJIN_02335 or HFBJIN_18645. KEGG R08095; MetaNetX MNXR111674.
- ATP + CoA + Butyrate => PPi + H+ + AMP + Butyryl-CoA in the cytosol. Butanoate:CoA ligase (AMP-forming) (EC 6.2.1.3), no gene assigned. KEGG R01176; MetaNetX MNXR106852.
- CoA + 3alpha,7alpha-Dihydroxy-5beta-24-oxocholestanoyl-CoA => Propionyl-CoA + Chenodeoxyglycocholoyl-CoA in the cytosol. acetyl-CoA C-acyltransferase, putative / 3-ketoacyl-CoA thiolase, putative (EC 2.3.1.9, 2.3.1.16), encoded by HFBJIN_02335 or HFBJIN_18645.
- CoA + 3-Oxostearoyl-CoA => H+ + Acetyl-CoA + Palmitoyl-CoA in the cytosol. 3-ketoacyl-CoA thiolase (EC 2.3.1.9, 2.3.1.16), encoded by HFBJIN_02335 or HFBJIN_18645.
- NAD + M_3_Hydroxybutyryl_CoA <=> 2 H+ + NADH + Acetoacetyl-CoA in the cytosol. 3_Hydroxybutyryl_CoA_reductase (EC 1.1.1.36), encoded by HFBJIN_05825 or HFBJIN_19930.
- H+ + NADPH + Acetoacetyl-CoA => NADP + (R)-3-Hydroxybutanoyl-CoA in the cytosol. (R)-3-Hydroxybutanoyl-CoA:NADP+ oxidoreductase (EC 1.1.1.36), encoded by HFBJIN_05825 or HFBJIN_19930. KEGG R01977; MetaNetX MNXR107256.
- 2 H+ + NADPH + Acetoacetyl-CoA => NADP + 3-Hydroxybutanoyl-CoA in the cytosol. (S)-3-Hydroxybutanoyl-CoA:NADP+ oxidoreductase (EC 1.1.1.157), encoded by HFBJIN_01740 or HFBJIN_05825 or HFBJIN_19930. KEGG R05576; MetaNetX MNXR109694.

Genes: HFBJIN_02335, HFBJIN_18645, HFBJIN_05825, HFBJIN_19930, HFBJIN_01740